One subsystem of Path2Models BMID000000142131, a genome-scale metabolic model of Spirochaeta thermophila (strain ATCC 700085 / DSM 6578 / Z-1203): 22 reactions and 14 genes.
The model assigns no subsystems; reactions are grouped by the KEGG pathway of their KEGG reaction, so a group may be only a fragment of its pathway. Arrows are two-way because the pipeline did not curate directions.

1. 5-phosphoribosylamine:diphosphate phospho-alpha-D-ribosyltransferase (glutamate-amidating), EC 2.4.2.14
   H2O + L-glutamine zwitterion + 5-phosphoribosyl diphosphate ⇌ diphosphate(3-) + 5-phosphonato-D-ribosylaminium(1-) + L-glutamate  (intracellular)
   Genes: Spith_1291

2. hydrogen-carbonate:L-glutamine amido-ligase (ADP-forming, carbamate-phosphorylating), EC 6.3.5.5
   H2O + 2 ATP + L-glutamine zwitterion + bicarbonate ⇌ 2 H(+) + carbamoyl phosphate(2-) + 2 ADP + L-glutamate + phosphate  (intracellular)
   Genes: Spith_1421 or Spith_1422

3. L-Alanine:2-oxoglutarate aminotransferase, EC 2.6.1.2
   pyruvate + L-glutamate ⇌ 2-oxoglutarate + L-alanine zwitterion  (intracellular)
   Genes: Spith_0792

4. L-Glutamate:NADP+ oxidoreductase (transaminating), EC 1.4.1.13
   H(+) + 2-oxoglutarate + L-glutamine zwitterion + NADPH ⇌ NADP(+) + 2 L-glutamate  (intracellular)
   Genes: Spith_1050 or Spith_1295

5. L-glutamate:NAD+ oxidoreductase (transaminating), EC 1.4.1.14
   H(+) + NADH(2-) + 2-oxoglutarate + L-glutamine zwitterion ⇌ NAD(+) + 2 L-glutamate  (intracellular)
   Genes: Spith_1050 or Spith_1295

6. L-Glutamate:ammonia ligase (ADP-forming), EC 6.3.1.2
   H(+) + L-glutamine zwitterion + ADP + phosphate ⇌ NH4(+) + ATP + L-glutamate  (intracellular)
   Genes: Spith_0267

7. L-glutamine:D-fructose-6-phosphate isomerase (deaminating), EC 2.6.1.16
   L-glutamine zwitterion + beta-D-fructofuranose 6-phosphate(2-) ⇌ 2-ammonio-2-deoxy-D-glucopyranose 6-phosphate(1-) + L-glutamate  (intracellular)
   Genes: Spith_0173

8. L-Glutamine amidohydrolase, EC 1.4.1.13, 1.4.7.1, 3.5.1.2, 3.5.1.38, 4.3.3.6, 6.3.5.4, 6.3.5.5
   H2O + L-glutamine zwitterion ⇌ NH4(+) + L-glutamate  (intracellular)
   Genes: Spith_0267

9. L-glutamate:NAD+ oxidoreductase (deaminating), EC 1.4.1.2, 1.4.1.3, 1.4.1.4
   H2O + NAD(+) + L-glutamate ⇌ H(+) + NADH(2-) + NH4(+) + 2-oxoglutarate  (intracellular)
   Genes: Spith_1050 or Spith_1295

10. L-Glutamate:NADP+ oxidoreductase (deaminating), EC 1.4.1.13, 1.4.1.2, 1.4.1.3, 1.4.1.4
   H2O + NADP(+) + L-glutamate ⇌ H(+) + NH4(+) + 2-oxoglutarate + NADPH  (intracellular)
   Genes: Spith_1050 or Spith_1295

11. L-Aspartate:2-oxoglutarate aminotransferase, EC 2.6.1.1
   oxaloacetate + L-glutamate ⇌ 2-oxoglutarate + L-aspartate(1-)  (intracellular)
   Genes: Spith_0792

12. IMP:L-aspartate ligase (GDP-forming), EC 6.3.4.4
   H(+) + IMP(2-) + L-aspartate(1-) + GTP ⇌ 2 H(+) + GDP(2-) + N(6)-(1,2-dicarboxylatoethyl)-AMP(4-) + phosphate  (intracellular)
   Genes: Spith_1027

13. N6-(1,2-dicarboxyethyl)AMP AMP-lyase (fumarate-forming), EC 4.3.2.2
   AMP + fumarate(2-) ⇌ N(6)-(1,2-dicarboxylatoethyl)-AMP(4-)  (intracellular)
   Genes: Spith_1025

14. L-Aspartic acid:oxygen oxidoreductase (deaminating), EC 1.4.3.15, 1.4.3.16, 1.4.3.2
   H2O + dioxygen + L-aspartate(1-) ⇌ NH4(+) + hydrogen peroxide + oxaloacetate  (intracellular)
   Genes: Spith_1064

15. L-Alanine:NAD+ oxidoreductase (deaminating), EC 1.4.1.1
   H2O + L-alanine zwitterion + NAD(+) ⇌ H(+) + NADH(2-) + NH4(+) + pyruvate  (intracellular)
   Genes: Spith_0792

16. Succinate-semialdehyde:NAD+ oxidoreductase, EC 1.2.1.16, 1.2.1.24
   2 H(+) + NADH(2-) + succinate(2-) ⇌ 4-oxobutanoate + H2O + NAD(+)  (intracellular)
   Genes: Spith_1545

17. Succinate-semialdehyde:NADP+ oxidoreductase, EC 1.2.1.16, 1.2.1.79
   2 H(+) + succinate(2-) + NADPH ⇌ 4-oxobutanoate + H2O + NADP(+)  (intracellular)
   Genes: Spith_1545

18. L-Alanine:glyoxylate aminotransferase, EC 2.6.1.44
   pyruvate + glycine ⇌ L-alanine zwitterion + glyoxylate  (intracellular)
   Genes: Spith_0792

19. L-alanine:oxaloacetate aminotransferase, EC 2.6.1.12
   pyruvate + L-aspartate(1-) ⇌ L-alanine zwitterion + oxaloacetate  (intracellular)
   Genes: Spith_0792

20. L-Citrulline:L-aspartate ligase (AMP-forming), EC 6.3.4.5
   H(+) + diphosphate(3-) + AMP + (N(omega)-L-arginino)succinate(1-) ⇌ L-citrulline zwitterion + ATP + L-aspartate(1-)  (intracellular)
   Genes: Spith_2056

21. L-aspartate:L-glutamine amido-ligase (AMP-forming), EC 6.3.5.4
   H2O + ATP + L-glutamine zwitterion + L-aspartate(1-) ⇌ H(+) + diphosphate(3-) + AMP + L-asparagine zwitterion + L-glutamate  (intracellular)
   Genes: Spith_1050 or Spith_1295

22. 2-(Nomega-L-arginino)succinate arginine-lyase (fumarate-forming), EC 4.3.2.1
   L-argininium(1+) + fumarate(2-) ⇌ (N(omega)-L-arginino)succinate(1-)  (intracellular)
   Genes: Spith_0820

Genes: Spith_1291, Spith_1025, Spith_1027, Spith_1421, Spith_1422, Spith_1064, Spith_2056, Spith_0820, Spith_0792, Spith_1545, Spith_1050, Spith_1295, Spith_0267, Spith_0173

Subsystem: Alanine, aspartate and glutamate metabolism